One subsystem of AGORA2 Streptococcus agalactiae GB00867, a genome-scale metabolic model of Streptococcus agalactiae GB00867, version 2.01: 11 reactions and 11 genes.

1. acetyl-CoA C-acyltransferase (butanoyl-CoA) (r), EC 2.3.1.16
   Acetyl-CoA + Butanoyl-CoA <=> 3-Oxohexanoyl-CoA + CoA  (cytosol)
   Genes: SAG0342_RS116400 or (WP_000796102.1 or SAG0342_RS116400)

2. acetyl-CoA C-acyltransferase (hexanoyl-CoA) (r), EC 2.3.1.16
   Acetyl-CoA + Hexanoyl-CoA (n-C6:0CoA) <=> 3-Oxooctanoyl-CoA + CoA  (cytosol)
   Genes: SAG0342_RS116400

3. acetyl-CoA C-acyltransferase (octanoyl-CoA) (r), EC 2.3.1.16
   Acetyl-CoA + Octanoyl-CoA (n-C8:0CoA) <=> 3-Oxodecanoyl-CoA + CoA  (cytosol)
   Genes: SAG0342_RS116400

4. acetyl-CoA C-acyltransferase (decanoyl-CoA) (r), EC 2.3.1.16
   Acetyl-CoA + Decanoyl-CoA (n-C10:0CoA) <=> 3-Oxododecanoyl-CoA + CoA  (cytosol)
   Genes: SAG0342_RS116400

5. acetyl-CoA C-acyltransferase (dodecanoyl-CoA) (r), EC 2.3.1.16
   Acetyl-CoA + Dodecanoyl-CoA (n-C12:0CoA) <=> 3-Oxotetradecanoyl-CoA + CoA  (cytosol)
   Genes: SAG0342_RS116400

6. acetyl-CoA C-acyltransferase (tetradecanoyl-CoA) (r), EC 2.3.1.16
   Acetyl-CoA + Tetradecanoyl-CoA (n-C14:0CoA) <=> 3-oxopalmitoyl-CoA(4-) + CoA  (cytosol)
   Genes: SAG0342_RS116400

7. Acetyl Coenzyme A Acp Transacylase, EC 2.3.1.38
   acyl carrier protein + Acetyl-CoA <=> Acetyl-ACP + CoA  (cytosol)
   Genes: (SAG0342_RS117375 or SAG0342_RS114675) and SAG0342_RS117400

8. (3S)-3-Hydroxyacyl-CoA:NAD+ oxidoreductase
   (S)-3-Hydroxyacyl-CoA + NAD+ <=> 3-Oxoacyl-CoA + H+ + NADH  (cytosol)
   Genes: SAG0342_RS118345

9. (S)-3-Hydroxybutanoyl-CoA:NADP+ oxidoreductase
   3-Hydroxybutanoyl-CoA + NADP+ <=> Acetoacetyl-CoA + 2 H+ + NADPH  (cytosol)
   Genes: WP_000153119.1 or SAG0342_RS118345

10. Malonyl Coenzyme A-Acp Transacylase, EC 2.3.1.85
   acyl carrier protein + Malonyl-CoA <=> CoA + Malonyl-[acyl-carrier protein]  (cytosol)
   Genes: SAG0342_RS117385 or WP_001044784.1

11. Palmitoyl-CoA:retinol O-acyltransferase
   O2 + Palmitoyl-CoA (n-C16:0CoA) + All-trans-Retinol => Retinyl Palmitate + CoA + H2O  (cytosol)
   Genes: WP_032455489.1 or SAG0342_RS112665

Genes: SAG0342_RS116400, WP_000796102.1, SAG0342_RS117375, SAG0342_RS114675, SAG0342_RS117400, SAG0342_RS118345, WP_000153119.1, SAG0342_RS117385, WP_001044784.1, WP_032455489.1, SAG0342_RS112665

Subsystem: Fatty acid oxidation